873533.3 (emmamglass/ProbioticsAndWomensHealth): Glycerophospholipid metabolism
Organism: Hoylesella oralis ATCC 33269
15 reactions and 15 genes.
The model file names no subsystems; reactions are grouped by the subsystem or pathway that their identifiers have in BiGG, VMH, KEGG or MetaCyc, so a group may be only a fragment of its pathway.
Identifiers like peo:AS203_01940 are KEGG genes, often of other species, which seem to stand in for this genome's matching genes.

- 1,2-diacyl-sn-glycerol 3-phosphate + CTP <=> CDP-diacylglycerol + PPi in the cytosol. CTP:phosphatidate cytidyltransferase (EC 2.7.7.41), encoded by peo:AS203_01940.
- Glycerol-3-phosphate + CDP-diacylglycerol <=> CMP + H+ + Phosphatidylglycerophosphate in the cytosol. CDPdiacylglycerol:sn-glycerol-3-phosphate 3-phosphatidyltransferase (EC 2.7.8.5), encoded by pro:HMPREF0669_00350.
- Phosphatidylglycerophosphate + H2O <=> Phosphatidylglycerol + Phosphate in the cytosol. Phosphatidylglycerophosphate phosphohydrolase (EC 3.1.3.27), encoded by pit:PIN17_A0288 or pru:PRU_2542 or bcel:BcellWH2_01064.
- 2 Phosphatidylglycerol <=> Cardiolipin + Glycerol in the cytosol. cardiolipin synthase (EC 2.7.8.-), encoded by poc:NCTC13071_01898 or xph:XppCFBP6546_13635 or peo:AS203_00890.
- ps_BS + H+ <=> Phosphatidylethanolamine + CO2 in the cytosol. Phsophatidyl-L-serine carboxy-lyase (EC 4.1.1.65), encoded by pdn:HMPREF9137_2124.
- L-1-Lysophosphatidylethanolamine + H2O <=> Carboxylic acid + H+ + Glycerophosphoethanolamine in the cytosol. L-2-Lysophosphatidylethanolamine aldehydohydrolase (EC 3.1.1.5), encoded by gai:IMCC3135_25225.
- L-2-Lysophosphatidylethanolamine + H2O <=> Carboxylic acid + H+ + Glycerophosphoethanolamine in the cytosol. 1-Acyl-sn-glycero-3-phosphoethanolamine aldehydohydrolase (EC 3.1.1.5), encoded by gai:IMCC3135_25225.
- 2-Lysolecithin + H2O <=> Carboxylic acid + H+ + Glycerophosphocholine in the cytosol. 2-Lysophosphatidylcholine Acylhydrolase (EC 3.1.1.5), encoded by gai:IMCC3135_25225.
- Glycerophosphocholine + H2O => Choline + H+ + Glycerol-3-phosphate in the cytosol. Sn-Glycero-3-Phosphocholine Glycerophosphohydrolase (EC 3.1.4.2, 3.1.4.46), encoded by parc:CI960_13030.
- Glycerol-3-phosphate + NAD <=> Glycerone-phosphate + NADH + H+ in the cytosol. 1.1.1.8-RXN (EC 1.1.1.94), encoded by peo:AS203_06570.
- NADP + Glycerol-3-phosphate <=> NADPH + H+ + Glycerone-phosphate in the cytosol. Glycerol-3-Phosphate Dehydrogenase (Nad(P)+)-(Nadp) (EC 1.1.1.94), encoded by peo:AS203_06570.
- FAD + Glycerol-3-phosphate <=> Glycerone-phosphate + FADH2 in the cytosol. RXN-6841 (EC 1.1.5.3, 1.1.99.5), encoded by pfus:ADJ77_00165 or pdn:HMPREF9137_0394 or pdn:HMPREF9137_0396.
- CTP + Glycerol-3-phosphate <=> PPi + CDPglycerol in the cytosol. CTP:sn-glycerol-3-phosphate cytidylyltransferase (EC 2.7.7.39), no gene assigned.
- 3-Lysolecithin + H2O <=> H+ + Glycerophosphocholine + Fatty acid in the cytosol. 2-Acyl-sn-glycero-3-phosphocholine acylhydrolase (EC 3.1.1.5), encoded by gai:IMCC3135_25225.
- Glycerophosphoethanolamine + H2O => Aminoethanol + H+ + Glycerol-3-phosphate in the cytosol. Glycerophosphodiester phosphodiesterase (Glycerophosphoethanolamine) (EC 3.1.4.2, 3.1.4.46), encoded by parc:CI960_13030.